1535.0 (lanl/friendlyNets): Porphyrin and chlorophyll metabolism
Organism: [Clostridium] leptum
16 reactions and 4 genes.
The model file names no subsystems; reactions are grouped by the subsystem or pathway that their identifiers have in BiGG, VMH, KEGG or MetaCyc, so a group may be only a fragment of its pathway.

1. ATP:cob(I)yrinic acid-a,c-diamide Cobeta-adenosyltransferase, EC 2.5.1.17
   Cob(I)yrinate diamide + ATP + H+ -> Triphosphate + Adenosyl cobyrinate diamide  (cytosol)
   Genes: WP_003528253.1

2. L-Glutamate:tRNA(Glu) ligase (AMP-forming), EC 6.1.1.17, 6.1.1.24
   tRNA-Glu + ATP + L-Glutamate -> L-Glutamyl-tRNA-Glu + PPi + AMP + H+  (cytosol)
   Genes: WP_117755489.1 or WP_117755489.1

3. L-threonine-O-3-phosphate carboxy-lyase, EC 4.1.1.81
   L-Threonine phosphate + H+ -> (R)-1-Aminopropan-2-yl phosphate + CO2  (cytosol)
   Genes: WP_117755990.1

4. ATP:cobinamide Cobeta-adenosyltransferase, EC 2.5.1.17
   Cobinamide + ATP + H+ -> Adenosyl cobinamide + Triphosphate  (cytosol)
   Genes: WP_003528253.1

5. Adenosyl cobinamide kinase, EC 2.7.1.156
   ATP + Adenosyl cobinamide -> Adenosyl cobinamide phosphate + ADP + H+  (cytosol)

6. Adenosyl cobinamide phosphate guanyltransferase, EC 2.7.7.62
   GTP + Adenosyl cobinamide phosphate -> Adenosylcobinamide-GDP + PPi + H+  (cytosol)

7. Adenosylcobalamin 5'-phosphate synthase, EC 2.7.8.26
   alpha-Ribazole + Adenosylcobinamide-GDP -> H+ + GMP + Calomide  (cytosol)

8. ATP:cob(I)alamin Co-beta-adenosyltransferase, EC 2.5.1.17
   Cbl + ATP -> Calomide + Triphosphate  (cytosol)
   Genes: WP_003528253.1

9. 5-aminolevulinate hydro-lyase (adding 5-aminolevulinate and cyclizing; porphobilinogen-forming), EC 4.2.1.24
   2 5-Aminolevulinate -> 2 H2O + H+ + Porphobilinogen  (cytosol)

10. porphobilinogen:(4-[2-carboxyethyl]-3-[carboxymethyl]pyrrol-2-yl)methyltransferase (hydrolysing), EC 2.5.1.61, 4.3.1.8
   4 Porphobilinogen + H2O -> Hydroxymethylbilane + 4 NH3  (cytosol)

11. Hydroxymethylbilane hydro-lyase(cyclizing), EC 4.2.1.75
   Hydroxymethylbilane -> UroporphyrinogenIII + H2O  (cytosol)

12. S-Adenosyl-L-methionine:uroporphyrin-III C-methyltransferase, EC 2.1.1.107
   2 S-Adenosyl-L-methionine + UroporphyrinogenIII -> 2 S-Adenosyl-homocysteine + H+ + Precorrin 2  (cytosol)

13. S-Adenosyl-L-methionine:uroporphyrin-III C-methyltransferase, EC 1.3.1.76
   Precorrin 2 + NAD -> Sirohydrochlorin + NADH + 2 H+  (cytosol)

14. S-Adenosyl-L-methionine:uroporphyrin-III C-methyltransferase, EC 4.99.1.4
   Sirohydrochlorin + Fe2+ -> 2 H+ + Siroheme  (cytosol)

15. Nicotinate-nucleotide:dimethylbenzimidazole phospho-D-ribosyltransferase, EC 2.4.2.21
   Nicotinate ribonucleotide + Dimethylbenzimidazole -> H+ + Niacin + alpha-Ribazole 5'-phosphate  (cytosol)

16. alpha-ribazole 5-phosphate phosphatase, EC 3.1.3.73
   alpha-Ribazole 5'-phosphate + H2O -> alpha-Ribazole + Phosphate  (cytosol)
   Genes: WP_003532395.1

Genes: WP_003528253.1, WP_117755489.1, WP_117755990.1, WP_003532395.1